Terpenoid backbone biosynthesis in Streptococcus pyogenes M1 GAS
Subsystem of KBase model GCF_000006785.2, a genome-scale metabolic model of Streptococcus pyogenes M1 GAS. It holds 9 reactions and 6 genes.
The model file names no subsystems; reactions are grouped by the subsystem or pathway that their identifiers have in BiGG, VMH, KEGG or MetaCyc, so a group may be only a fragment of its pathway.

1. (R)-Mevalonate:NADP+ oxidoreductase (CoA acylating), EC 1.1.1.34
   2 NADPH + 2 H+ + HMG-CoA => 2 NADP + CoA + Mevalonic acid  (cytosol)

2. ATP:(R)-mevalonate 5-phosphotransferase, EC 2.7.1.36
   ATP + Mevalonic acid <=> ADP + H+ + 5-phosphomevalonate  (cytosol)
   Genes: SPy_0876

3. ATP:(R)-5-phosphomevalonate phosphotransferase, EC 2.7.4.2
   ATP + H+ + 5-phosphomevalonate <=> ADP + 5-diphosphomevalonate  (cytosol)
   Genes: SPy_0878

4. ATP:(R)-5-diphosphomevalonate carboxy-lyase (adding ATP; isopentenyl-diphosphate-forming), EC 4.1.1.33
   ATP + 5-diphosphomevalonate => ADP + Phosphate + CO2 + Isopentenyldiphosphate  (cytosol)
   Genes: SPy_0877

5. Isopentenyl-diphosphate delta3-delta2-isomerase, EC 5.3.3.2
   Isopentenyldiphosphate <=> DMAPP  (cytosol)
   Genes: SPy_0879

6. Dimethylallyl-diphosphate:isopentenyl-diphosphate, EC 2.5.1.1
   Isopentenyldiphosphate + DMAPP => PPi + H+ + Geranyldiphosphate  (cytosol)
   Genes: SPy_1498

7. Geranyl-diphosphate:isopentenyl-diphosphate geranyltrans-transferase, EC 2.5.1.10
   Isopentenyldiphosphate + Geranyldiphosphate => PPi + H+ + Farnesyldiphosphate  (cytosol)
   Genes: SPy_1498

8. Undecaprenyl diphosphate synthase, EC 2.5.1.31
   8 Isopentenyldiphosphate + Farnesyldiphosphate <=> 8 PPi + 8 H+ + Bactoprenyl diphosphate  (cytosol)
   Genes: SPy_1965

9. (2E,6E)-farnesyl-diphosphate:isopentenyl-diphosphate farnesyltranstransferase (adding 3 isopentenyl units), EC 2.5.1.83
   3 Isopentenyldiphosphate + Farnesyldiphosphate => 3 PPi + 3 H+ + all-trans-Hexaprenyl diphosphate  (cytosol)

Genes: SPy_0879, SPy_0877, SPy_0876, SPy_1498, SPy_0878, SPy_1965